# Pantothenate and CoA biosynthesis - Bacillus anthracis Ames Ancestor
KEGG pathway bar00770
Organism: Bacillus anthracis Ames Ancestor (Prokaryotes > Bacteria > Bacilli > Bacillus)
Genes are placed on KEGG's reference pathway by orthology. The organism may not use every step.
Class: Metabolism > Metabolism of cofactors and vitamins

## Pantothenate biosynthesis, valine/L-aspartate => pantothenate (module M00119, complete in this genome)
Step 1: L-Valine <=> 3-Methyl-2-oxobutanoic acid. L-Valine + 2-Oxoglutarate <=> 3-Methyl-2-oxobutanoic acid + L-Glutamate (R01214, EC 2.6.1.42). Catalysed by branched-chain amino acid aminotransferase: ilvE2 (GBAA_1849), ilvE1 (GBAA_1416).
Step 2: 3-Methyl-2-oxobutanoic acid => 2-Dehydropantoate. 5,10-Methylenetetrahydrofolate + 3-Methyl-2-oxobutanoic acid + H2O <=> Tetrahydrofolate + 2-Dehydropantoate (R01226, EC 2.1.2.11). Catalysed by 3-methyl-2-oxobutanoate hydroxymethyltransferase: panB (GBAA_1562).
Step 3: 2-Dehydropantoate <=> (R)-Pantoate. (R)-Pantoate + NADP+ <=> 2-Dehydropantoate + NADPH + H+ (R02472, EC 1.1.1.169). Catalysed by 2-dehydropantoate 2-reductase: panE1 (GBAA_1884), panE2 (GBAA_4059).
Step 4: New starting compound: L-Aspartate => beta-Alanine. L-Aspartate <=> beta-Alanine + CO2 (R00489, EC 4.1.1.11). Catalysed by aspartate 1-decarboxylase: panD (GBAA_1564).
Step 5: (R)-Pantoate + beta-Alanine => Pantothenate. ATP + (R)-Pantoate + beta-Alanine <=> AMP + Diphosphate + Pantothenate (R02473, EC 6.3.2.1). Catalysed by pantoate--beta-alanine ligase: panC (GBAA_1563).

## Coenzyme A biosynthesis, pantothenate => CoA (module M00120, complete in this genome)
Step 1: Pantothenate => D-4'-Phosphopantothenate. ATP + Pantothenate <=> ADP + D-4'-Phosphopantothenate (R03018, EC 2.7.1.33). Catalysed by type III pantothenate kinase: GBAA_0065; type II pantothenate kinase: coaA (GBAA_2901).
Step 2: D-4'-Phosphopantothenate => (R)-4'-Phosphopantothenoyl-L-cysteine. CTP + D-4'-Phosphopantothenate + L-Cysteine <=> CMP + Diphosphate + (R)-4'-Phosphopantothenoyl-L-cysteine (R04231, EC 6.3.2.5). Catalysed by phosphopantothenoylcysteine decarboxylase / phosphopantothenate---cysteine ligase: coaBC (GBAA_4007).
Step 3: (R)-4'-Phosphopantothenoyl-L-cysteine => Pantetheine 4'-phosphate. (R)-4'-Phosphopantothenoyl-L-cysteine <=> Pantetheine 4'-phosphate + CO2 (R03269, EC 4.1.1.36). Catalysed by phosphopantothenoylcysteine decarboxylase / phosphopantothenate---cysteine ligase: coaBC.
Step 4: Pantetheine 4'-phosphate <=> Dephospho-CoA. ATP + Pantetheine 4'-phosphate <=> Diphosphate + Dephospho-CoA (R03035, EC 2.7.7.3). Catalysed by pantetheine-phosphate adenylyltransferase: coaD (GBAA_4139).
Step 5: Dephospho-CoA => CoA. ATP + Dephospho-CoA <=> ADP + CoA (R00130, EC 2.7.1.24). Catalysed by dephospho-CoA kinase: GBAA_4828.

## Further reactions
3-Aminopropanal => beta-Alanine. 3-Aminopropanal + NAD+ + H2O <=> beta-Alanine + NADH + H+ (R00904, EC 1.2.1.3). Catalysed by aldehyde dehydrogenase (NAD+): dhaS (GBAA_3609), GBAA_2831, GBAA_1296.
CoA + Apo-[acyl-carrier protein] => Acyl-carrier protein + Adenosine 3',5'-bisphosphate. CoA + Apo-[acyl-carrier protein] <=> Adenosine 3',5'-bisphosphate + Acyl-carrier protein (R01625, EC 2.7.8.7, 2.7.8.-). Catalysed by holo-[acyl-carrier protein] synthase: acpS (GBAA_0250); 4'-phosphopantetheinyl transferase: GBAA_2375.
Pyruvate => (S)-2-Acetolactate. (S)-2-Acetolactate + CO2 <=> 2 Pyruvate (R00226, EC 2.2.1.6). Catalysed by acetolactate synthase I/II/III large subunit: ilvB2 (GBAA_1850), ilvB (GBAA_1417), alsS (GBAA_0866); acetolactate synthase I/III small subunit: ilvN (GBAA_1418).
(S)-2-Acetolactate => (R)-2,3-Dihydroxy-3-methylbutanoate. (R)-2,3-Dihydroxy-3-methylbutanoate + NADP+ <=> (S)-2-Acetolactate + NADPH + H+ (R04439, EC 1.1.1.86). Catalysed by ketol-acid reductoisomerase: ilvC2 (GBAA_1852), ilvC1 (GBAA_1419).
(R)-2,3-Dihydroxy-3-methylbutanoate => 3-Methyl-2-oxobutanoic acid. (R)-2,3-Dihydroxy-3-methylbutanoate <=> 3-Methyl-2-oxobutanoic acid + H2O (R04441, EC 4.2.1.9). Catalysed by dihydroxy-acid dehydratase: ilvD (GBAA_1853).
Pantetheine => Pantetheine 4'-phosphate. ATP + Pantetheine <=> ADP + Pantetheine 4'-phosphate (R02971, EC 2.7.1.33). Catalysed by type III pantothenate kinase: GBAA_0065; type II pantothenate kinase: coaA.
N-((R)-Pantothenoyl)-L-cysteine => (R)-4'-Phosphopantothenoyl-L-cysteine. ATP + N-((R)-Pantothenoyl)-L-cysteine <=> ADP + (R)-4'-Phosphopantothenoyl-L-cysteine (R04391, EC 2.7.1.33). Catalysed by type III pantothenate kinase: GBAA_0065; type II pantothenate kinase: coaA.

## Modules complete in this genome
Valine/isoleucine biosynthesis, pyruvate => valine / 2-oxobutanoate => isoleucine (M00019)
Pantothenate biosynthesis, valine/L-aspartate => pantothenate (M00119)
Coenzyme A biosynthesis, pantothenate => CoA (M00120)
